One subsystem of P1_B12 (Mvgnu/glyclact), a genome-scale metabolic model of an organism or community that the file does not name: 6 reactions and 1 gene.
The model file names no subsystems; reactions are grouped by the subsystem or pathway that their identifiers have in BiGG, VMH, KEGG or MetaCyc, so a group may be only a fragment of its pathway.

- 2 trans 4 cis decadienoyl CoA + H+ + Nicotinamide adenine dinucleotide phosphate - reduced → Trans-Dec-2-enoyl-CoA + Nicotinamide adenine dinucleotide phosphate in the cytosol. 2 4 dienoyl CoA reductase, encoded by BKBDPBAP_03876.
- 3-Hydroxypentoyl-CoA + Nicotinamide adenine dinucleotide phosphate → 3 Oxopentanoyl CoA + H+ + Nicotinamide adenine dinucleotide phosphate - reduced in the cytosol. 3R 3 Hydroxypentanoyl CoA reductase, no gene assigned.
- 3 Oxopentanoyl CoA + Coenzyme A → Acetyl-CoA + Propanoyl-CoA in the cytosol. 3 Oxopentanoyl CoA thiolase, no gene assigned.
- ATP + 9 Coenzyme A + 7 Flavin adenine dinucleotide oxidized + 8 H2O + 8 Nicotinamide adenine dinucleotide + Octadecenoate (n-C18:1) → 9 Acetyl-CoA + AMP + 7 Flavin adenine dinucleotide reduced + 8 H+ + 8 Nicotinamide adenine dinucleotide - reduced + Diphosphate in the cytosol. FAO10, no gene assigned.
- ATP + 8 Coenzyme A + 6 Flavin adenine dinucleotide oxidized + 7 H2O + Hexadecenoate (n-C16:1) + 7 Nicotinamide adenine dinucleotide → 8 Acetyl-CoA + AMP + 6 Flavin adenine dinucleotide reduced + 7 H+ + 7 Nicotinamide adenine dinucleotide - reduced + Diphosphate in the cytosol. FAO11, no gene assigned.
- Decanoate (n-C10:0) + 3 H+ + Malonyl CoA + 2 Nicotinamide adenine dinucleotide phosphate - reduced → CO2 + Coenzyme A + Dodecanoate (n-C12:0) + H2O + 2 Nicotinamide adenine dinucleotide phosphate in the cytosol. Fatty acid synthase  n C120 (EC 2.3.1.85), no gene assigned.

Subsystem: Fatty Acid Metabolism